One subsystem of AGORA2 Enterococcus faecalis JH1, a genome-scale metabolic model of Enterococcus faecalis JH1, version 2.01: 7 reactions and 5 genes.

- Apigenin 7-O-beta-D-glucoside + UDP-apiose ⇌ Apigenin 7-O-[beta-D-apiosyl-(1->2)-beta-D-glucoside] + H+ + UDP in the cytosol. UDP-apiose:apigenin 7-O-beta-D-glucoside 2-O-beta-D-apiofuranosyltransferase, encoded by EFIG_RS08245.
- L-arabinose + ATP ⇌ ADP + beta-L-Arabinose 1-phosphate in the cytosol. ATP:L-arabinose 1-phosphotransferase, encoded by WP_002364952.1 or EFIG_RS19880.
- Digalacturonate + H2O ⇌ 2 D-Galacturonate in the cytosol. Digalacturonate hydrolase, encoded by EFIG_RS13665.
- 2 H2O + Kestose (2 fru, 1 glc inulin-type fructo-oligosaccharide) → 2 D-Fructose + D-glucose in the extracellular space. Beta-2-1 fructan degradation, extracellular (EC 3.2.1.65), no gene assigned.
- 4 H2O + Kestopentaose (4 fru, 1 glc inulin-type fructo-oligosaccharide) → 4 D-Fructose + D-glucose in the extracellular space. Beta-2-1 fructan degradation, extracellular (EC 3.2.1.65), no gene assigned.
- 3 H2O + Kestotetraose (3 fru, 1 glc inulin-type fructo-oligosaccharide) → 3 D-Fructose + D-glucose in the extracellular space. Beta-2-1 fructan degradation, extracellular (EC 3.2.1.65), no gene assigned.
- H2O + Sucrose → D-Fructose + D-glucose in the cytosol. sucrose hydrolyzing enzyme (EC 3.2.1.26), encoded by WP_002391272.1.

Subsystem: Plant polysaccharide degradation